# Folate biosynthesis - Ornithobacterium rhinotracheale ORT-UMN 88
KEGG pathway ori00790
Organism: Ornithobacterium rhinotracheale ORT-UMN 88 (Prokaryotes > Bacteria > Bacteroidota > Ornithobacterium)
Genes are placed on KEGG's reference pathway by orthology. The organism may not use every step.
Class: Metabolism > Metabolism of cofactors and vitamins

## Tetrahydrofolate biosynthesis, GTP => THF (module M00126, partly present)
(1) GTP => Formamidopyrimidine nucleoside triphosphate. GTP + H2O <=> Formamidopyrimidine nucleoside triphosphate (R00428, EC 3.5.4.16). Catalysed by GTP cyclohydrolase IA: Q785_05555.
(2) Formamidopyrimidine nucleoside triphosphate => 2,5-Diaminopyrimidine nucleoside triphosphate. Formamidopyrimidine nucleoside triphosphate + H2O <=> 2,5-Diaminopyrimidine nucleoside triphosphate + Formate (R05046, EC 3.5.4.16). Catalysed by GTP cyclohydrolase IA: Q785_05555.
(3) 2,5-Diaminopyrimidine nucleoside triphosphate <=> 2,5-Diamino-6-(5'-triphosphoryl-3',4'-trihydroxy-2'-oxopentyl)-amino-4-oxopyrimidine (R05048, EC 3.5.4.16). Catalysed by GTP cyclohydrolase IA: Q785_05555.
(4) 2,5-Diamino-6-(5'-triphosphoryl-3',4'-trihydroxy-2'-oxopentyl)-amino-4-oxopyrimidine => 7,8-Dihydroneopterin 3'-triphosphate. 7,8-Dihydroneopterin 3'-triphosphate + H2O <=> 2,5-Diamino-6-(5'-triphosphoryl-3',4'-trihydroxy-2'-oxopentyl)-amino-4-oxopyrimidine (R04639, EC 3.5.4.16). Catalysed by GTP cyclohydrolase IA: Q785_05555.
(5) 7,8-Dihydroneopterin 3'-triphosphate => Dihydroneopterin phosphate. Reaction R04638. No gene is listed for this step.
(6) Dihydroneopterin phosphate => 7,8-Dihydroneopterin. Reaction R04621. No gene is listed for this step.
(7) 7,8-Dihydroneopterin => 6-(Hydroxymethyl)-7,8-dihydropterin. 7,8-Dihydroneopterin <=> Glycolaldehyde + 6-(Hydroxymethyl)-7,8-dihydropterin (R03504, EC 4.1.2.25). Catalysed by 7,8-dihydroneopterin aldolase/epimerase/oxygenase: Q785_06250.
(8) 6-(Hydroxymethyl)-7,8-dihydropterin => 6-Hydroxymethyl-7,8-dihydropterin diphosphate. ATP + 6-(Hydroxymethyl)-7,8-dihydropterin <=> AMP + 6-Hydroxymethyl-7,8-dihydropterin diphosphate (R03503, EC 2.7.6.3). Catalysed by 2-amino-4-hydroxy-6-hydroxymethyldihydropteridine diphosphokinase: Q785_04900.
(9) From the product of step 7: 6-(Hydroxymethyl)-7,8-dihydropterin => Dihydropteroate. 6-(Hydroxymethyl)-7,8-dihydropterin + 4-Aminobenzoate <=> Dihydropteroate + H2O (R03066, EC 2.5.1.15). Catalysed by dihydropteroate synthase: Q785_10420.
(10) From the product of step 8: 6-Hydroxymethyl-7,8-dihydropterin diphosphate => Dihydropteroate. 6-Hydroxymethyl-7,8-dihydropterin diphosphate + 4-Aminobenzoate <=> Diphosphate + Dihydropteroate (R03067, EC 2.5.1.15). Catalysed by dihydropteroate synthase: Q785_10420.
(11) Dihydropteroate => Dihydrofolate. ATP + Dihydropteroate + L-Glutamate <=> ADP + Orthophosphate + Dihydrofolate (R02237, EC 6.3.2.12, 6.3.2.17). Catalysed by dihydrofolate synthase / folylpolyglutamate synthase: Q785_06905.
(12) Dihydrofolate <=> Tetrahydrofolate. Tetrahydrofolate + NAD+ <=> Dihydrofolate + NADH + H+ (R00936, EC 1.5.1.3). Catalysed by dihydrofolate reductase: Q785_01180. Alternatively: Tetrahydrofolate + NADP+ <=> Dihydrofolate + NADPH + H+ (R00939, EC 1.5.1.3). Catalysed by dihydrofolate reductase: Q785_01180.

## PreQ1 biosynthesis, GTP => 7-Aminomethyl-7-deazaguanine (module M00988, partly present)
(1) GTP => Formamidopyrimidine nucleoside triphosphate. Reaction R00428 (Q785_05555), as in step 1 of module M00126.
(2) Formamidopyrimidine nucleoside triphosphate => 2,5-Diaminopyrimidine nucleoside triphosphate. Reaction R05046 (Q785_05555), as in step 2 of module M00126.
(3) 2,5-Diaminopyrimidine nucleoside triphosphate => 2,5-Diamino-6-(5'-triphosphoryl-3',4'-trihydroxy-2'-oxopentyl)-amino-4-oxopyrimidine. Reaction R05048 (Q785_05555), as in step 3 of module M00126.
(4) 2,5-Diamino-6-(5'-triphosphoryl-3',4'-trihydroxy-2'-oxopentyl)-amino-4-oxopyrimidine => 7,8-Dihydroneopterin 3'-triphosphate. Reaction R04639 (Q785_05555), as in step 4 of module M00126.
(5) 7,8-Dihydroneopterin 3'-triphosphate => 6-Carboxy-5,6,7,8-tetrahydropterin. 7,8-Dihydroneopterin 3'-triphosphate + H2O <=> 6-Carboxy-5,6,7,8-tetrahydropterin + Acetaldehyde + Triphosphate (R09959, EC 4.1.2.50). Catalysed by 6-pyruvoyltetrahydropterin/6-carboxytetrahydropterin synthase: Q785_05675.
(6) 6-Carboxy-5,6,7,8-tetrahydropterin => 7-Carboxy-7-carbaguanine. 6-Carboxy-5,6,7,8-tetrahydropterin <=> 7-Carboxy-7-carbaguanine + Ammonia (R10002, EC 4.3.99.3). Catalysed by 7-carboxy-7-deazaguanine synthase: Q785_00845.
(7) 7-Carboxy-7-carbaguanine => 7-Cyano-7-carbaguanine. Reaction R09978. No gene is listed for this step.
(8) 7-Cyano-7-carbaguanine => 7-Aminomethyl-7-carbaguanine. Reaction R07605. No gene is listed for this step.

## Further reactions
GTP => 2,5-Diamino-6-(5-phospho-D-ribosylamino)pyrimidin-4(3H)-one. GTP + 4 H2O <=> Formate + 2,5-Diamino-6-(5-phospho-D-ribosylamino)pyrimidin-4(3H)-one + 2 Orthophosphate (R00425, EC 3.5.4.25). Catalysed by 3,4-dihydroxy 2-butanone 4-phosphate synthase / GTP cyclohydrolase II: Q785_09565.
7,8-Dihydroneopterin 3'-triphosphate => 6-Pyruvoyltetrahydropterin. 7,8-Dihydroneopterin 3'-triphosphate <=> 6-Pyruvoyltetrahydropterin + Triphosphate (R04286, EC 4.2.3.12). Catalysed by 6-pyruvoyltetrahydropterin/6-carboxytetrahydropterin synthase: Q785_05675.
7,8-Dihydroneopterin => 7,8-Dihydroxanthopterin. 7,8-Dihydroneopterin + Oxygen <=> 7,8-Dihydroxanthopterin + Formate + Glycolaldehyde (R11037, EC 1.13.11.81). Catalysed by 7,8-dihydroneopterin aldolase/epimerase/oxygenase: Q785_06250.
7,8-Dihydroneopterin <=> 7,8-Dihydromonapterin (R11073, EC 5.1.99.8). Catalysed by 7,8-dihydroneopterin aldolase/epimerase/oxygenase: Q785_06250.
Dihydrofolate <=> Folate. Dihydrofolate + NAD+ <=> Folate + NADH + H+ (R02235, EC 1.5.1.3). Catalysed by dihydrofolate reductase: Q785_01180.
Folate => Tetrahydrofolate. Tetrahydrofolate + 2 NAD+ <=> Folate + 2 NADH + 2 H+ (R00937, EC 1.5.1.3). Catalysed by dihydrofolate reductase: Q785_01180.
Tetrahydrofolate <=> THF-L-glutamate. ATP + Tetrahydrofolate + L-Glutamate <=> ADP + Orthophosphate + THF-L-glutamate (R00942, EC 6.3.2.17). Catalysed by dihydrofolate synthase / folylpolyglutamate synthase: Q785_06905.
Folate => Tetrahydrofolate. Tetrahydrofolate + 2 NADP+ <=> Folate + 2 NADPH + 2 H+ (R00940, EC 1.5.1.3). Catalysed by dihydrofolate reductase: Q785_01180.
Dihydrofolate <=> Folate. Dihydrofolate + NADP+ <=> Folate + NADPH + H+ (R02236, EC 1.5.1.3). Catalysed by dihydrofolate reductase: Q785_01180.
7,8-Dihydrobiopterin => Tetrahydrobiopterin. Tetrahydrobiopterin + NADP+ <=> 7,8-Dihydrobiopterin + NADPH + H+ (R11765, EC 1.5.1.3). Catalysed by dihydrofolate reductase: Q785_01180.
Chorismate => 4-Amino-4-deoxychorismate. Chorismate + L-Glutamine <=> 4-Amino-4-deoxychorismate + L-Glutamate (R01716, EC 2.6.1.85). Catalysed by para-aminobenzoate synthetase component I: Q785_08905.
4-Amino-4-deoxychorismate => 4-Aminobenzoate. 4-Amino-4-deoxychorismate <=> 4-Aminobenzoate + Pyruvate (R05553, EC 4.1.3.38). Catalysed by 4-amino-4-deoxychorismate lyase: Q785_08900.
THF-polyglutamate <=> THF-polyglutamate. ATP + THF-polyglutamate(n) + L-Glutamate <=> ADP + Orthophosphate + THF-polyglutamate(n+1) (R04241, EC 6.3.2.17). Catalysed by dihydrofolate synthase / folylpolyglutamate synthase: Q785_06905.
